One subsystem of AGORA2 Bacillus atrophaeus 1013 2, a genome-scale metabolic model of Bacillus atrophaeus 1013 2, version 2.01: 3 reactions and 14 genes.

1. Superoxide Dismutase, EC 1.15.1.1
   2 proton + 2 superoxide -> Hydrogen peroxide + O2  (cytosol)
   Genes: BATR132_RS00715 or BATR132_RS08235 or BATR132_RS08200

2. hydrogen peroxide reductase (thioredoxin), EC 1.11.1.7
   Hydrogen peroxide + Reduced thioredoxin -> 2 Water + Oxidized thioredoxin  (cytosol)
   Genes: WP_003328741.1 or ahpA or BATR132_RS09060 or BATR132_RS13750 or BATR132_RS09575

3. Hydrogen-Peroxide:Hydrogen-Peroxide Oxidoreductase Ec:1.11.1.6
   2 Hydrogen peroxide -> 2 Water + O2  (cytosol)
   Genes: (WP_003326343.1 or WP_013390447.1 or BATR132_RS04840 or AAHT65_RS19515 or BATR132_RS07580 or BATR132_RS05140) or (BATR132_RS04840 or WP_003326343.1 or WP_013390447.1 or BATR132_RS05140 or BATR132_RS07580 or AAHT65_RS19515)

Subsystem: ROS detoxification